One subsystem of Lactobacillus rhamnosus strain IBL027 (Tjmoutinho/Lactobacillus), a genome-scale metabolic model of Lacticaseibacillus rhamnosus: 9 reactions and 12 genes.
The model file names no subsystems; reactions are grouped by the subsystem or pathway that their identifiers have in BiGG, VMH, KEGG or MetaCyc, so a group may be only a fragment of its pathway.

reaction | equation | compartment | EC | gene rule | PMID
Methylthioadenosine methylthioribohydrolase | H2O + 5-Methylthioadenosine ⇌ Adenine + 5-Methylthio-D-ribose | cytosol | 3.2.2.16, 3.2.2.9 | 47715_._314_._peg_._1929 and 47715_._314_._peg_._1929 | -
S-Adenosyl-L-homocysteine homocysteinylribohydrolase | H2O + S-Adenosyl-homocysteine ⇌ Adenine + S-Ribosylhomocysteine | cytosol | 3.2.2.9 | 47715_._314_._peg_._1929 and 47715_._314_._peg_._1929 | -
5-Methyltetrahydropteroyltri-L-glutamate:L-homocysteine S-methyltransferase | Homocysteine + 5-Methyltetrahydropteroyltri-L-glutamate ⇌ L-Methionine + Tetrahydropteroyltri-L-glutamate | cytosol | 2.1.1.14 | 47715_._314_._peg_._2729 | -
ATP:L-methionine S-adenosyltransferase | H2O + ATP + L-Methionine → Phosphate + PPi + S-Adenosyl-L-methionine + H+ | cytosol | 2.5.1.6 | 47715_._314_._peg_._2903 | -
2-keto-4-methylthiobutyrate transamination | L-Glutamate + 4-methylthio 2-oxobutyrate ⇌ 2-Oxoglutarate + L-Methionine | cytosol | 2.6.1.5, 2.6.1.57 | 47715_._314_._peg_._2947 | -
3-Mercaptolactate:NAD+ oxidoreductase | NAD + 3-Mercaptolactate ⇌ NADH + H+ + Mercaptopyruvate | cytosol | 1.1.1.27 | 47715_._314_._peg_._184 or 47715_._314_._peg_._2357 or 47715_._314_._peg_._2739 or 47715_._314_._peg_._458 | -
Succinyl-CoA:L-homoserine O-succinyltransferase | Succinyl-CoA + L-Homoserine → CoA + O-Succinyl-L-homoserine | cytosol | 2.3.1.46 | 47715_._314_._peg_._2708 | -
O3-acetyl-L-serine:hydrogen-sulfide 2-amino-2-carboxyethyltransferase | H2S + O-Acetyl-L-serine → Acetate + L-Cysteine | cytosol | 2.5.1.47, 2.5.1.65 | 47715_._314_._peg_._2709 | -
L-Cysteine hydrogen-sulfide-lyase (deaminating; pyruvate-forming) | H2O + L-Cysteine → NH3 + Pyruvate + H+ + H2S | cytosol | 4.1.99.1, 4.4.1.1, 4.4.1.28 | 47715_._314_._peg_._2712 or 47715_._314_._peg_._2885 | -

Subsystem: Cysteine and methionine metabolism